One subsystem of Methanothermobacter_A_sp_ (MetabioinfomicsLab/Sanguineti_2025_code), a genome-scale metabolic model of an organism or community that the file does not name: 16 reactions and 9 genes.

1. L-Glutamate:ammonia ligase (ADP-forming), EC 6.3.1.2
   ATP + NH3 + L-Glutamate -> H+ + ADP + Phosphate + L-Glutamine  (cytosol)
   Genes: mca_mca_bin_63425_contig_164218_1091_2416

2. (S)-malate:NAD+ oxidoreductase, EC 1.1.1.37
   NAD + L-Malate <-> H+ + NADH + Oxaloacetate  (cytosol)
   Genes: mca_mca_bin_63425_contig_68155_1123_2058

3. glycolaldehyde:NAD+ oxidoreductase, EC 1.2.1.21
   H2O + NAD + Glycolaldehyde <-> 2 H+ + NADH + Glycolate  (cytosol)
   Genes: mca_mca_bin_63425_contig_75396_1853_3250

4. Glycolate:NAD+ oxidoreductase, EC 1.1.1.29
   NAD + Glycolate -> H+ + Glyoxalate + NADH  (cytosol)
   Genes: mca_mca_bin_63425_contig_126524_1012_122

5. glyoxylate carboxy-lyase (dimerizing; tartronate-semialdehyde-forming), EC 4.1.1.47
   H+ + 2 Glyoxalate -> CO2 + Tartronate semialdehyde  (cytosol)
   Genes: mca_mca_bin_63425_contig_167499_1634_54

6. D-4-Hydroxy-2-oxoglutarate glyoxylate-lyase, EC 4.1.1.3, 7.2.4.2, 4.1.1.112
   (2R)-2-hydroxy-4-oxopentanedioate <-> Pyruvate + Glyoxalate  (cytosol)
   Genes: mca_mca_bin_63425_contig_92596_1_1467

7. D-Glycerate:NAD+ 2-oxidoreductase, EC 1.1.1.29
   NAD + Glycerate <-> H+ + NADH + Hydroxypyruvate  (cytosol)
   Genes: mca_mca_bin_63425_contig_126524_1012_122

8. D-Glycerate:NADP+ 2-oxidoreductase, EC 1.1.1.81
   NADP + Glycerate <-> H+ + NADPH + Hydroxypyruvate  (cytosol)
   Genes: mca_mca_bin_63425_contig_126524_1012_122

9. (S)-lactaldehyde:NAD+ oxidoreductase, EC 1.2.1.22
   H2O + NAD + L-Lactaldehyde -> 2 H+ + NADH + L-Lactate  (cytosol)
   Genes: mca_mca_bin_63425_contig_75396_1853_3250

10. Propanoyl-CoA:carbon-dioxide ligase (ADP-forming), EC 6.4.1.3
   ATP + H2CO3 + Propionyl-CoA -> H+ + ADP + Phosphate + D-methylmalonyl-CoA  (cytosol)
   Genes: mca_mca_bin_63425_contig_136172_4919_3579

11. butanoyl-CoA:carbon-dioxide ligase (ADP-forming), EC 6.4.1.3
   4 H+ + ATP + H2CO3 + Butyryl-CoA -> ADP + Phosphate + Ethylmalonyl-CoA  (cytosol)
   Genes: mca_mca_bin_63425_contig_136172_4919_3579

12. glutamine synthetase, putative, EC 6.3.1.2
   ATP + NH3 + Undecaprenyl-diphospho-N-acetylmuramoyl-(N-acetylglucosamine)-L-alanyl-D-glutamyl-L-lysyl-D-alanyl-D-alanine -> H+ + ADP + Phosphate + Undecaprenyl-diphospho-N-acetylmuramoyl-(N-acetylglucosamine)-L-alanyl-D-glutaminyl-L-lysyl-D-alanyl-D-alanine  (cytosol)
   Genes: mca_mca_bin_63425_contig_164218_1091_2416

13. glutamine synthetase, putative, EC 6.3.1.2
   ATP + NH3 + Undecaprenyl-diphospho-N-acetylmuramoyl--N-acetylglucosamine-L-ala-D-glu-meso-2-6-diaminopimeloyl-D-ala-D-ala -> H+ + ADP + Phosphate + Undecaprenyl-diphospho-N-acetylmuramoyl-(N-acetylglucosamine)-L-alanyl-D-glutaminyl-meso-2,6-diaminopimeloyl-D-alanyl-D-alanine  (cytosol)
   Genes: mca_mca_bin_63425_contig_164218_1091_2416

14. 5,10-Methylenetetrahydrofolate:glycine hydroxymethyltransferase, EC 2.1.2.1
   H2O + Glycine + 5-10-Methylenetetrahydrofolate <-> L-Serine + Tetrahydrofolate  (cytosol)
   Genes: mca_mca_bin_63425_contig_85926_1949_810

15. 5,10-methylenetetrahydromethanopterin:glycine hydroxymethyltransferase, EC 2.1.2.1
   L-Serine + H4MPT -> H2O + Glycine + 5,10-Methylenetetrahydromethanopterin  (cytosol)
   Genes: mca_mca_bin_63425_contig_85926_1949_810 Closed in the default model.

16. glycine synthase, EC 2.1.2.10
   NAD + Glycine + Tetrahydrofolate -> CO2 + NADH + NH3 + 5-10-Methylenetetrahydrofolate  (cytosol)
   Genes: mca_mca_bin_63425_contig_85926_1991_780

Subsystem: map00630